# De Novo Triacylglycerol Biosynthesis TG(22:1(13Z)/22:6(4Z,7Z,10Z,13Z,16Z,19Z)/24:1(15Z)) (SMP0092337, PW093358)

Organism: Rattus norvegicus
Category: Metabolic

## Reactions and transport
1. NADH + Dihydroxyacetone phosphate + Hydrogen Ion => NAD + Glycerol 3-phosphate; catalysed by Glycerol-3-phosphate dehydrogenase [NAD(+)], cytoplasmic (Gpd1l)
2. Glycerol 3-phosphate + Erucoyl-CoA => Coenzyme A + LPA(22:1(13Z)/0:0); catalysed by Glycerol-3-phosphate acyltransferase 2, mitochondrial (Gpat2)
3. Transport: LPA(22:1(13Z)/0:0) [Mitochondrial Outer Membrane] => LPA(22:1(13Z)/0:0) [Endoplasmic Reticulum Membrane]
4. LPA(22:1(13Z)/0:0) + Docosahexaenoyl-CoA => Coenzyme A + PA(22:1(13Z)/22:6(4Z,7Z,10Z,13Z,16Z,19Z)); catalysed by 1-acylglycerol-3-phosphate O-acyltransferase 1
5. Water + PA(22:1(13Z)/22:6(4Z,7Z,10Z,13Z,16Z,19Z)) => DG(22:1(13Z)/22:6(4Z,7Z,10Z,13Z,16Z,19Z)/0:0) + Phosphate; catalysed by Lipin 2
6. Nervonoyl-CoA + DG(22:1(13Z)/22:6(4Z,7Z,10Z,13Z,16Z,19Z)/0:0) => Coenzyme A + TG(22:1(13Z)/22:6(4Z,7Z,10Z,13Z,16Z,19Z)/24:1(15Z)); catalysed by Diacylglycerol O-acyltransferase (Dgat1)

## Linked pathways
Glycolysis via Dihydroxyacetone phosphate

## Proteins
Glycerol-3-phosphate dehydrogenase [NAD(+)] (Gpd1l, D3ZAP9); Glycerol-3-phosphate acyltransferase 2, mitochondrial (Gpat2, D3ZI76); 1-acylglycerol-3-phosphate O-acyltransferase 1; Lipin 2; Diacylglycerol O-acyltransferase 1 (Dgat1, Q9ERM3)

## Metabolites
Coenzyme A; DG(22:1(13Z)/22:6(4Z,7Z,10Z,13Z,16Z,19Z)/0:0); Dihydroxyacetone phosphate; Docosahexaenoyl-CoA; Erucoyl-CoA; Glycerol 3-phosphate; Hydrogen Ion; LPA(22:1(13Z)/0:0); NAD; NADH; Nervonoyl-CoA; PA(22:1(13Z)/22:6(4Z,7Z,10Z,13Z,16Z,19Z)); Phosphate; TG(22:1(13Z)/22:6(4Z,7Z,10Z,13Z,16Z,19Z)/24:1(15Z)); Water

## Description
A triglyceride (TG, triacylglycerol, TAG, or triacylglyceride) is an ester derived from glycerol and three fatty acids. Triglycerides are the main constituents of body fat in humans and other animals, as well as vegetable fat. They are also present in the blood to enable the bidirectional transference of adipose fat and blood glucose from the liver, and are a major component of human skin oils (Wikipedia). De novo biosynthesis of triglycerides is also known as the phosphatidic acid pathway, and it is mainly associated with the liver and adipose tissue. All membrane-localized enzymes are coloured dark green in the image. First, dihydroxyacetone phosphate (or glycerone phosphate) from glycolysis is used by the cytosolic enzyme glycerol-3-phosphate dehydrogenase [NAD(+)] to synthesize sn-glycerol 3-phosphate. Second, the mitochondrial outer membrane enzyme glycerol-3-phosphate acyltransferase esterifies an acyl-group to the sn-1 position of sn-glycerol 3-phosphate to form 1-acyl-sn-glycerol 3-phosphate (lysophosphatidic acid or LPA). The next three steps are localized to the endoplasmic reticulum membrane. The enzyme 1-acyl-sn-glycerol-3-phosphate acyltransferase converts LPA into phosphatidic acid (1,2-diacyl-sn-glycerol 3-phosphate) by esterifying an acyl-group to the sn-2 position of the glycerol backbone. Next, magnesium-dependent phosphatidate phosphatase catalyzes the conversion of phosphatidic acid into diacylglycerol. Last, the enzyme diacylglycerol O-acyltransferase synthesizes triacylglycerol from diacylglycerol and a fatty acyl-CoA.